One subsystem of MegaModel for ASV10593 from 2 GCFs (ModelSEED/ProjectNotebooks), a genome-scale metabolic model of an organism or community that the file does not name: 34 reactions and 33 genes.
The model file names no subsystems; reactions are grouped by the subsystem or pathway that their identifiers have in BiGG, VMH, KEGG or MetaCyc, so a group may be only a fragment of its pathway.

1. 3-oxoacyl-[acyl-carrier-protein] reductase (n-C4:0), EC 1.1.1.100
   Acetoacetyl-ACP + H+ + NADPH <-> (3R)-3-Hydroxyacyl-[acyl-carrier protein] + NADP+  (cytosol)
   Genes: Y15_RS0105595 or Y15_RS0104995 or Y15_RS0101560 or Y15_RS0105750
   MetaNetX MNXR74285

2. 3-oxoacyl-[acyl-carrier-protein] synthase (n-C10:0), EC 2.3.1.41
   Malonyl-[acyl-carrier protein] + Octanoyl-ACP (n-C8:0ACP) + H+ -> CO2 + 3-Oxodecanoyl-[acyl-carrier protein] + acyl carrier protein  (cytosol)
   Genes: Y15_RS0105745 and unknown gene
   MetaNetX MNXR81380

3. 3-oxoacyl-[acyl-carrier-protein] reductase (n-C10:0), EC 1.1.1.100
   3-Oxodecanoyl-[acyl-carrier protein] + H+ + NADPH <-> (R)-3-Hydroxydecanoyl-[acyl-carrier protein] + NADP+  (cytosol)
   Genes: Y15_RS0101560 or Y15_RS0105595 or Y15_RS0104995 or Y15_RS0105750
   MetaNetX MNXR68183

4. 3-oxoacyl-[acyl-carrier-protein] synthase (n-C12:0), EC 2.3.1.41
   Decanoyl-ACP (n-C10:0ACP) + H+ + Malonyl-[acyl-carrier protein] -> 3-Oxododecanoyl-[acyl-carrier protein] + acyl carrier protein + CO2  (cytosol)
   Genes: unknown gene and Y15_RS0105745
   MetaNetX MNXR81381

5. 3-oxoacyl-[acyl-carrier-protein] reductase (n-C12:0), EC 1.1.1.100
   3-Oxododecanoyl-[acyl-carrier protein] + H+ + NADPH <-> (R)-3-Hydroxydodecanoyl-[acyl-carrier protein] + NADP+  (cytosol)
   Genes: Y15_RS0101560 or Y15_RS0104995 or Y15_RS0105595 or Y15_RS0105750
   MetaNetX MNXR68184

6. 3-oxoacyl-[acyl-carrier-protein] synthase (n-C14:0), EC 2.3.1.41
   Dodecanoyl-ACP (n-C12:0ACP) + H+ + Malonyl-[acyl-carrier protein] -> 3-Oxotetradecanoyl-[acyl-carrier protein] + acyl carrier protein + CO2  (cytosol)
   Genes: Y15_RS0105745 and unknown gene
   MetaNetX MNXR81382

7. 3-oxoacyl-[acyl-carrier-protein] reductase (n-C14:0), EC 1.1.1.100
   3-Oxotetradecanoyl-[acyl-carrier protein] + H+ + NADPH <-> (R)-3-Hydroxytetradecanoyl-[acyl-carrier protein] + NADP+  (cytosol)
   Genes: Y15_RS0101560 or Y15_RS0104995 or Y15_RS0105595 or Y15_RS0105750
   MetaNetX MNXR68185

8. 3-oxoacyl-[acyl-carrier-protein] synthase (n-C16:0), EC 2.3.1.41
   Myristoyl-ACP (n-C14:0ACP) + H+ + Malonyl-[acyl-carrier protein] -> 3-Oxohexadecanoyl-[acyl-carrier protein] + acyl carrier protein + CO2  (cytosol)
   Genes: unknown gene and Y15_RS0105745
   MetaNetX MNXR81383

9. 3-oxoacyl-[acyl-carrier-protein] reductase (n-C16:0), EC 1.1.1.100
   3-Oxohexadecanoyl-[acyl-carrier protein] + H+ + NADPH <-> R-3-hydroxypalmitoyl-[acyl-carrier protein] + NADP+  (cytosol)
   Genes: Y15_RS0105750 or Y15_RS0101560 or Y15_RS0104995 or Y15_RS0105595
   MetaNetX MNXR68186

10. 3-oxoacyl-[acyl-carrier-protein] synthase (n-C18:0), EC 2.3.1.41
   Palmitoyl-ACP (n-C16:0ACP) + H+ + Malonyl-[acyl-carrier protein] -> 3-Oxooctadecanoyl-[acyl-carrier protein] + acyl carrier protein + CO2  (cytosol)
   Genes: Y15_RS0105745 and unknown gene
   MetaNetX MNXR79893

11. 3-oxoacyl-[acyl-carrier-protein] reductase (n-C18:0), EC 1.1.1.100
   3-Oxooctadecanoyl-[acyl-carrier protein] + H+ + NADPH <-> (R)-3-Hydroxyoctadecanoyl-[acyl-carrier protein] + NADP+  (cytosol)
   Genes: Y15_RS0104995 or Y15_RS0105595 or Y15_RS0101560 or Y15_RS0105750
   MetaNetX MNXR27735

12. 3-oxoacyl-[acyl-carrier-protein] synthase (n-C6:0), EC 2.3.1.41
   Butyryl-ACP (n-C4:0ACP) + H+ + Malonyl-[acyl-carrier protein] -> 3-Oxohexanoyl-[acyl-carrier protein] + acyl carrier protein + CO2  (cytosol)
   Genes: Y15_RS0105745 and unknown gene
   MetaNetX MNXR81385

13. 3-oxoacyl-[acyl-carrier-protein] reductase (n-C6:0), EC 1.1.1.100
   3-Oxohexanoyl-[acyl-carrier protein] + H+ + NADPH <-> (R)-3-Hydroxyhexanoyl-[acyl-carrier protein] + NADP+  (cytosol)
   Genes: Y15_RS0105750 or Y15_RS0105595 or Y15_RS0104995 or Y15_RS0101560
   MetaNetX MNXR68190

14. 3-oxoacyl-[acyl-carrier-protein] synthase (n-C8:0), EC 2.3.1.41
   Hexanoyl-ACP (n-C6:0ACP) + H+ + Malonyl-[acyl-carrier protein] -> 3-Oxooctanoyl-[acyl-carrier protein] + acyl carrier protein + CO2  (cytosol)
   Genes: unknown gene and Y15_RS0105745
   MetaNetX MNXR81386

15. 3-oxoacyl-[acyl-carrier-protein] reductase (n-C8:0), EC 1.1.1.100
   3-Oxooctanoyl-[acyl-carrier protein] + H+ + NADPH <-> (R)-3-Hydroxyoctanoyl-[acyl-carrier protein] + NADP+  (cytosol)
   Genes: Y15_RS0105750 or Y15_RS0101560 or Y15_RS0104995 or Y15_RS0105595
   MetaNetX MNXR68191

16. Ethanolamine ammonia-lyase, EC 4.3.1.7
   Ethanolamine -> Acetaldehyde + Ammonium  (cytosol)
   Genes: Y15_RS0100575 or WP_016896451.1
   Rhea 15316; KEGG R00749; MetaNetX MNXR97968

17. fatty-acyl-ACP hydrolase, EC 3.1.2.21
   H2O + Octanoyl-ACP (n-C8:0ACP) -> octanoate (n-C8:0) + acyl carrier protein + H+  (cytosol)
   Genes: Y15_RS0108575 or WP_016897938.1
   MetaNetX MNXR82687

18. glucosamine-1-phosphate N-acetyltransferase, EC 2.3.1.157
   D-Glucosamine 1-phosphate + Acetyl-CoA -> N-Acetyl-D-glucosamine 1-phosphate + CoA + H+  (cytosol)
   Genes: 1175629.3.195_5_4.peg
   MetaNetX MNXR2417

19. UDP-N-Acetylglucosamine Diphosphorylase, EC 2.7.7.23
   N-Acetyl-D-glucosamine 1-phosphate + H+ + UTP -> Diphosphate + UDP-N-acetyl-alpha-D-glucosamine(2-)  (cytosol)
   Genes: 1175629.3.195_5_4.peg
   MetaNetX MNXR105033

20. UDP-N-acetylglucosamine:undecaprenylphosphate N-acetylglucosamine -1-phosphate transferase, EC 2.7.8.33
   UDP-N-acetyl-alpha-D-glucosamine(2-) + Undecaprenyl phosphate -> UMP + Undecaprenyl diphospho N-acetyl-glucosamine  (cytosol)
   MetaNetX MNXR81467

21. UDP-N-acetylglucosamine 2-epimerase, EC 5.1.3.14
   UDP-N-acetyl-alpha-D-glucosamine(2-) <-> UDP-N-acetyl-D-mannosamine  (cytosol)
   Genes: WP_016896798.1 or Y15_RS0102430
   MetaNetX MNXR55976

22. UDP-N-acetylglucosamine-N-acetylmuramyl-(pentapeptide)pyrophosphoryl-undecaprenol N-acetylglucosamine transferase, EC 2.4.1.227
   UDP-N-acetyl-alpha-D-glucosamine(2-) + Undecaprenyl-diphospho-N-acetylmuramoyl-L-alanyl-D-glutamyl-meso-2,6-diaminopimeloyl-D-alanyl-D-alanine -> H+ + Undecaprenyl-diphospho-N-acetylmuramoyl-(N-acetylglucosamine)-L-ala-D-glu-meso-2,6-diaminopimeloyl-D-ala-D-ala + UDP  (cytosol)
   Genes: WP_016897662.1 or Y15_RS0107120
   MetaNetX MNXR55985

23. Glucose-1-Phosphate Thymidylyltransferase, EC 2.7.7.24
   dTTP + D-Glucose 1-phosphate + H+ -> dTDP-glucose(2-) + Diphosphate  (cytosol)
   Genes: Y15_RS0102300
   MetaNetX MNXR69063

24. Glutamine-Fructose-6-Phosphate Transaminase, EC 2.6.1.16
   D-Fructose 6-phosphate + L-glutamine -> D-Glucosamine 6-phosphate + L-glutamate  (cytosol)
   Genes: 1175629.3.1024.peg
   MetaNetX MNXR100107

25. phosphoglucosamine mutase, EC 5.4.2.10
   D-Glucosamine 1-phosphate <-> D-Glucosamine 6-phosphate  (cytosol)
   Genes: 1175629.3.1029_3.peg or 1175629.3.452_3.peg
   MetaNetX MNXR4183

26. glutamate racemase, EC 5.1.1.3
   D-Glutamate <-> L-glutamate  (cytosol)
   Genes: 1175629.3.662.peg
   MetaNetX MNXR31606

27. Myo-Inositol 1-Phosphatase, EC 3.1.3.25
   1D-myo-inositol 1-phosphate(2-) + H2O -> myo-inositol + phosphate  (cytosol)
   Genes: Y15_RS0101970
   Rhea 27673; KEGG R01185; MetaNetX MNXR101570

28. UDP-N-acetylenolpyruvoylglucosamine reductase, EC 1.1.1.158
   H+ + NADPH + UDP-N-acetyl-3-O-(1-carboxyvinyl)-D-glucosamine -> NADP+ + UDP-N-acetylmuramate  (cytosol)
   Genes: Y15_RS0103060 or WP_016896921.1
   MetaNetX MNXR55988

29. UDP-N-acetylmuramoyl-L-alanine synthetase, EC 6.3.2.8
   UDP-N-acetylmuramate + L-alanine + ATP -> ADP + H+ + phosphate + UDP-N-acetylmuramoyl-L-alanine  (cytosol)
   Genes: Y15_RS0107560
   MetaNetX MNXR55986

30. UDP-N-acetylmuramoyl-L-alanyl-D-glutamate synthetase, EC 6.3.2.9
   UDP-N-acetylmuramoyl-L-alanine + ATP + D-Glutamate -> ADP + H+ + phosphate + UDP-N-acetylmuramoyl-L-alanyl-D-glutamate  (cytosol)
   Genes: Y15_RS0107125 or WP_016897663.1
   MetaNetX MNXR5205

31. UDP-N-acetylmuramoyl-L-alanyl-D-glutamyl-meso-2,6-diaminopimelate synthetase, EC 6.3.2.13
   UDP-N-acetylmuramoyl-L-alanyl-D-glutamate + meso-2,6-Diaminoheptanedioate + ATP -> UDP-N-acetylmuramoyl-L-alanyl-D-gamma-glutamyl-meso-2,6-diaminopimelate + ADP + H+ + phosphate  (cytosol)
   Genes: Y15_RS0100695 or Y15_RS0107220
   MetaNetX MNXR5186

32. UDP-N-acetylmuramoyl-L-alanyl-D-glutamyl-meso-2,6-diaminopimeloyl-D-alanyl-D-alanine synthetase, EC 6.3.2.15
   D-Alanyl-D-alanine + ATP + UDP-N-acetylmuramoyl-L-alanyl-D-gamma-glutamyl-meso-2,6-diaminopimelate -> ADP + H+ + phosphate + UDP-N-acetylmuramoyl-L-alanyl-D-glutamyl-meso-2,6-diaminopimeloyl-D-alanyl-D-alanine  (cytosol)
   MetaNetX MNXR5251

33. phospho-N-acetylmuramoyl-pentapeptide-transferase (meso-2,6-diaminopimelate), EC 2.7.8.13
   UDP-N-acetylmuramoyl-L-alanyl-D-glutamyl-meso-2,6-diaminopimeloyl-D-alanyl-D-alanine + Undecaprenyl phosphate -> Undecaprenyl-diphospho-N-acetylmuramoyl-L-alanyl-D-glutamyl-meso-2,6-diaminopimeloyl-D-alanyl-D-alanine + UMP  (cytosol)
   Genes: Y15_RS0107130 or WP_016897664.1
   MetaNetX MNXR4101

34. undecaprenyl-diphosphatase, EC 3.6.1.27
   H2O + Undecaprenyl diphosphate -> H+ + phosphate + Undecaprenyl phosphate  (cytosol)
   Genes: Y15_RS0105460 or WP_000242080.1 or Y15_RS0103770 or WP_016897057.1
   MetaNetX MNXR55989

Genes: Y15_RS0101560, Y15_RS0105595, Y15_RS0104995, Y15_RS0105750, Y15_RS0105745, Y15_RS0100575, WP_016896451.1, Y15_RS0108575, WP_016897938.1, 1175629.3.195_5_4.peg, Y15_RS0102300, 1175629.3.1024.peg, 1175629.3.662.peg, Y15_RS0101970, Y15_RS0107130, WP_016897664.1, 1175629.3.1029_3.peg, 1175629.3.452_3.peg, Y15_RS0100695, Y15_RS0107220, WP_016896798.1, Y15_RS0102430, WP_016897662.1, Y15_RS0107120, Y15_RS0107125, WP_016897663.1, Y15_RS0107560, Y15_RS0103060, WP_016896921.1, Y15_RS0105460, WP_000242080.1, Y15_RS0103770, WP_016897057.1

Subsystem: Cell Envelope Biosynthesis